AGORA2 Bacteroides fragilis HMW 610: Methane metabolism
Organism: Bacteroides fragilis HMW 610
3 reactions and 3 genes.

1. 6-phospho-3-hexuloisomerase, EC 5.3.1.27
   D-arabino-6-Phospho-hex-3-ulose <=> D-Fructose 6-phosphate  (cytosol)
   Genes: HMPREF1203_RS19945 or WP_005806049.1

2. alpha,beta-Dihydroxyethyl-TPP:formaldehyde glycolaldehydetransferase
   alpha,beta-Dihydroxyethyl-ThDP + formaldehyde <=> glycerone + proton + Thiamine diphosphate  (cytosol)
   Genes: WP_005810239.1

3. D-Xylulose-5-phosphate:formaldehyde glycolaldehydetransferase
   formaldehyde + D-xylulose 5-phosphate(2-) <=> glycerone + Glyceraldehyde 3-phosphate  (cytosol)
   Genes: WP_005810239.1